Lactobacillus plantarum strain NAB2 (Tjmoutinho/Lactobacillus): Vitamin B6 metabolism
Organism: Lactiplantibacillus plantarum
7 reactions and 4 genes.
The model file names no subsystems; reactions are grouped by the subsystem or pathway that their identifiers have in BiGG, VMH, KEGG or MetaCyc, so a group may be only a fragment of its pathway.

- H2O + NAD + D-Erythrose4-phosphate -> NADH + 2 H+ + 4-Phosphoerythronate in the cytosol. D-erythrose 4-phosphate:NAD+ oxidoreductase (EC 1.2.1.72), encoded by 1590_._200_._peg_._1973.
- ATP + Pyridoxal <-> ADP + Pyridoxal phosphate + H+ in the cytosol. ATP:pyridoxal 5'-phosphotransferase (EC 2.7.1.35), encoded by 1590_._200_._peg_._2820.
- H2O + 4-(Phosphonooxy)-threonine -> Phosphate + 4-Hydroxy-L-threonine in the cytosol. O-Phospho-4-hydroxy-L-threonine phospho-lyase (adding water) (EC 4.2.3.1), encoded by 1590_._200_._peg_._3441.
- ATP + Pyridoxol <-> ADP + H+ + Pyridoxine phosphate in the cytosol. ATP:pyridoxine 5'-phosphotransferase (EC 2.7.1.-, 2.7.1.35), encoded by 1590_._200_._peg_._2820.
- ATP + PM <-> ADP + H+ + Pyridoxamine phosphate in the cytosol. ATP:pyridoxal 5'-phosphotransferase (EC 2.7.1.35), encoded by 1590_._200_._peg_._2820.
- 2-Oxoglutarate + 4-(Phosphonooxy)-threonine <-> L-Glutamate + 2-Oxo-3-hydroxy-4-phosphobutanoate in the cytosol. O-Phospho-4-hydroxy-L-threonine:2-oxoglutarate aminotransferase (EC 2.6.1.52), encoded by 1590_._200_._peg_._1674.
- L-Glutamine + Glyceraldehyde3-phosphate + D-Ribulose5-phosphate -> 3 H2O + Phosphate + Pyridoxal phosphate + L-Glutamate + H+ in the cytosol. Pyridoxal 5-phosphate synthase, no gene assigned.

Genes: 1590_._200_._peg_._1973, 1590_._200_._peg_._2820, 1590_._200_._peg_._3441, 1590_._200_._peg_._1674